A KEGG organism pathway
Organism: Aegilops tauschii (wheat D) (Eukaryotes > Plants > Monocots > Grass family) (part 2 of 2)
The steps and any description are KEGG's general ones. This genome's genes are matched to them by orthology.

[Further reactions]
  L-Glutamyl-tRNA(Glu) <=> (S)-4-Amino-5-oxopentanoate. L-Glutamyl-tRNA(Glu) + NADPH + H+ <=> (S)-4-Amino-5-oxopentanoate + tRNA(Glu) + NADP+ (R04109, EC 1.2.1.70). Catalysed by glutamyl-tRNA reductase: 109758780, 109773670, 109785066.
  (S)-4-Amino-5-oxopentanoate <=> 5-Aminolevulinate. 5-Aminolevulinate <=> (S)-4-Amino-5-oxopentanoate (R02272, EC 5.4.3.8). Catalysed by glutamate-1-semialdehyde 2,1-aminomutase: 109766677.
  5-Aminolevulinate <=> Porphobilinogen. 2 5-Aminolevulinate <=> Porphobilinogen + 2 H2O (R00036, EC 4.2.1.24). Catalysed by porphobilinogen synthase: 109759352, 109763138.
  Porphobilinogen <=> Hydroxymethylbilane. 4 Porphobilinogen + H2O <=> Hydroxymethylbilane + 4 Ammonia (R00084, EC 2.5.1.61). Catalysed by hydroxymethylbilane synthase: 109767125.
  Hydroxymethylbilane <=> Uroporphyrinogen III. Hydroxymethylbilane <=> Uroporphyrinogen III + H2O (R03165, EC 4.2.1.75). Catalysed by uroporphyrinogen-III synthase: 109746961.
  Uroporphyrinogen III <=> Precorrin 2. 2 S-Adenosyl-L-methionine + Uroporphyrinogen III <=> 2 S-Adenosyl-L-homocysteine + Precorrin 2 (R03194, EC 2.1.1.107). Catalysed by uroporphyrin-III C-methyltransferase: 109770081.
  Isocitrate <=> Glyoxylate. Isocitrate <=> Succinate + Glyoxylate (R00479, EC 4.1.3.1). Catalysed by isocitrate/methylisocitrate lyase: 109731718.
  Isocitrate <=> 2-Oxoglutarate. Isocitrate + NAD+ <=> 2-Oxoglutarate + CO2 + NADH + H+ (R00709, EC 1.1.1.41). Catalysed by isocitrate dehydrogenase (NAD+): 109758292, 109772564, 109773327, 109784280.
  3-Phospho-D-glycerate <=> 3-Phosphonooxypyruvate. 3-Phospho-D-glycerate + NAD+ <=> 3-Phosphonooxypyruvate + NADH + H+ (R01513, EC 1.1.1.95). Catalysed by D-3-phosphoglycerate dehydrogenase / 2-oxoglutarate reductase: 109741638, 109760328, 109780286.
  D-Glyceraldehyde 3-phosphate <=> 3-Phospho-D-glycerate. D-Glyceraldehyde 3-phosphate + NADP+ + H2O <=> 3-Phospho-D-glycerate + NADPH + H+ (R01058, EC 1.2.1.9). Catalysed by glyceraldehyde-3-phosphate dehydrogenase (NADP+): 109779646.
  D-Fructose 6-phosphate <=> D-Fructose 1,6-bisphosphate. Diphosphate + D-Fructose 6-phosphate <=> Orthophosphate + D-Fructose 1,6-bisphosphate (R00764, EC 2.7.1.90). Catalysed by diphosphate-dependent phosphofructokinase: 109735914, 109739895, 109763493, 109780038, 109783766.
  D-Ribose 5-phosphate <=> 5-Phospho-alpha-D-ribose 1-diphosphate. ATP + D-Ribose 5-phosphate <=> AMP + 5-Phospho-alpha-D-ribose 1-diphosphate (R01049, EC 2.7.6.1). Catalysed by ribose-phosphate pyrophosphokinase: 109742939, 109746322, 109755913.
  L-Pipecolate <=> (S)-2,3,4,5-Tetrahydropyridine-2-carboxylate. L-Pipecolate + Oxygen <=> (S)-2,3,4,5-Tetrahydropyridine-2-carboxylate + Hydrogen peroxide (R02204, EC 1.5.3.7). Catalysed by sarcosine oxidase / L-pipecolate oxidase: 109742386, 109767279, 109772265, 109774042.
  L-2-Aminoadipate 6-semialdehyde <=> L-2-Aminoadipate. L-2-Aminoadipate 6-semialdehyde + NAD+ + H2O <=> L-2-Aminoadipate + NADH + H+ (R03102, EC 1.2.1.31). Catalysed by aldehyde dehydrogenase family 7 member A1: 109774117.
  L-2-Aminoadipate 6-semialdehyde <=> L-2-Aminoadipate. L-2-Aminoadipate 6-semialdehyde + NADP+ + H2O <=> L-2-Aminoadipate + NADPH + H+ (R03103, EC 1.2.1.31). Catalysed by aldehyde dehydrogenase family 7 member A1: 109774117.
  L-Serine <=> O-Acetyl-L-serine. L-Serine + Acetyl-CoA <=> O-Acetyl-L-serine + CoA (R00586, EC 2.3.1.30). Catalysed by serine O-acetyltransferase: 109739698, 109742053, 109772852, 109787543.
  Hydrogen sulfide + O-Acetyl-L-serine <=> Acetate + L-Cysteine. O-Acetyl-L-serine + Hydrogen sulfide <=> L-Cysteine + Acetate (R00897, EC 2.5.1.47). Catalysed by cysteine synthase: 109740080, 109747536, 109759814, 109761755, 109761758, 109764144, 109767241, 109773307; L-3-cyanoalanine synthase/ cysteine synthase: 109731680.
  L-Serine <=> 5,10-Methylenetetrahydromethanopterin. L-Serine + 5,6,7,8-Tetrahydromethanopterin <=> 5,10-Methylenetetrahydromethanopterin + Glycine + H2O (R09099, EC 2.1.2.1). Catalysed by glycine hydroxymethyltransferase: 109760414, 109766710, 109770763, 109786470.
  2-Phospho-D-glycerate <=> 3-Phospho-D-glycerate (R01518, EC 5.4.2.11, 5.4.2.12). Catalysed by 2,3-bisphosphoglycerate-dependent phosphoglycerate mutase: 109733710, 109741220; 2,3-bisphosphoglycerate-independent phosphoglycerate mutase: 109738298, 109774512; 2,3-bisphosphoglycerate-dependent phosphoglycerate mutase: 109740410, 109781944.
  alpha-D-Glucose 6-phosphate <=> beta-D-Fructose 6-phosphate (R02740, EC 5.3.1.9). Catalysed by glucose-6-phosphate isomerase: 109778459, 109787358.
  Homogentisate <=> 4-Maleylacetoacetate. Homogentisate + Oxygen <=> 4-Maleylacetoacetate (R02519, EC 1.13.11.5). Catalysed by homogentisate 1,2-dioxygenase: 109742879.
  4-Maleylacetoacetate <=> 4-Fumarylacetoacetate (R03181, EC 5.2.1.2). Catalysed by maleylacetoacetate isomerase: 109738357, 109738358, 109738766, 109743717.
  3-Fumarylpyruvate <=> Fumarate + Pyruvate. 3-Fumarylpyruvate + H2O <=> Fumarate + Pyruvate (R01085, EC 3.7.1.5). Catalysed by acylpyruvate hydrolase: 109762923, 109786576.
  Formate <=> CO2. Formate + NAD+ <=> H+ + CO2 + NADH (R00519, EC 1.17.1.9). Catalysed by formate dehydrogenase: 109761220, 109765627, 109774317.
  S-(Hydroxymethyl)glutathione <=> S-Formylglutathione. S-(Hydroxymethyl)glutathione + NAD+ <=> S-Formylglutathione + NADH + H+ (R06983, EC 1.1.1.284). Catalysed by S-(hydroxymethyl)glutathione dehydrogenase / alcohol dehydrogenase: 109734537, 109756018, 109779034, 109784312.
  S-Formylglutathione <=> Formate. S-Formylglutathione + H2O <=> Formate + Glutathione (R00527, EC 3.1.2.12). Catalysed by S-formylglutathione hydrolase: 109732364.
  D-Gluconic acid <=> 6-Phospho-D-gluconate. ATP + D-Gluconic acid <=> ADP + 6-Phospho-D-gluconate (R01737, EC 2.7.1.12). Catalysed by gluconokinase: 109750947.
  L-Aspartate 4-semialdehyde <=> (2S,4S)-4-Hydroxy-2,3,4,5-tetrahydrodipicolinate. L-Aspartate 4-semialdehyde + Pyruvate <=> (2S,4S)-4-Hydroxy-2,3,4,5-tetrahydrodipicolinate + H2O (R10147, EC 4.3.3.7). Catalysed by 4-hydroxy-tetrahydrodipicolinate synthase: 109764905, 109781151.
  Xanthine <=> Urate. Xanthine + NAD+ + H2O <=> Urate + NADH + H+ (R02103, EC 1.17.1.4). Catalysed by xanthine dehydrogenase/oxidase: 109737702, 109742032.
  Urate <=> 5-Hydroxyisourate. Urate + Oxygen + H2O <=> 5-Hydroxyisourate + Hydrogen peroxide (R02106, EC 1.7.3.3). Catalysed by urate oxidase: 109743862.
  Urea <=> HCO3- + Ammonia. Urea + 2 H2O <=> HCO3- + 2 Ammonia (R13420, EC 3.5.1.5). Catalysed by urease: 109732407.
  Ammonia <=> L-Glutamine. ATP + L-Glutamate + Ammonia <=> ADP + Orthophosphate + L-Glutamine (R00253, EC 6.3.1.2). Catalysed by glutamine synthetase: 109750078, 109755589, 109764334, 109778407.
  (S)-Ureidoglycolate <=> Ammonia + CO2. (S)-Ureidoglycolate + H2O <=> Glyoxylate + 2 Ammonia + CO2 (R00469, EC 3.5.1.116). Catalysed by ureidoglycolate amidohydrolase: 109745371.
  Allantoate <=> (S)-Ureidoglycine. Allantoate + H2O <=> (S)-Ureidoglycine + Ammonia + CO2 (R02423, EC 3.5.3.9). Catalysed by allantoate deiminase: 109740033.
  (S)-Ureidoglycine <=> (S)-Ureidoglycolate. (S)-Ureidoglycine + H2O <=> (S)-Ureidoglycolate + Ammonia (R05554, EC 3.5.3.26). Catalysed by (S)-ureidoglycine aminohydrolase: 109763127.
  1,3,7-Trimethyluric acid <=> 3,6,8-Trimethylallantoin. 1,3,7-Trimethyluric acid + Oxygen + 2 H2O <=> 3,6,8-Trimethylallantoin + CO2 + Hydrogen peroxide (R07981, EC 1.7.3.3). Catalysed by urate oxidase: 109743862.
  Acrylic acid <=> Acrylamide. Acrylic acid + Ammonia <=> Acrylamide + H2O (R05551, EC 3.5.1.4). Catalysed by amidase: 109734607, 109739374, 109739882, 109745260, 109752460, 109752462, 109752481, 109752482, 109752483, 109759072.
  Sulfate <=> Adenylyl sulfate. ADP + Sulfate <=> Orthophosphate + Adenylyl sulfate (R00530, EC 2.7.7.5). Catalysed by sulfate adenylyltransferase (ADP) / adenylylsulfatase: 109752675.
  3'-Phosphoadenylyl sulfate <=> Adenylyl sulfate. 3'-Phosphoadenylyl sulfate + H2O <=> Adenylyl sulfate + Orthophosphate (R00508, EC 3.1.3.7). Catalysed by 3'(2'), 5'-bisphosphate nucleotidase: 109731813, 109750705, 109764221; 3'(2'), 5'-bisphosphate nucleotidase / inositol polyphosphate 1-phosphatase: 109732486, 109734469, 109770883.
  Sulfite <=> Sulfate. Sulfite + Oxygen + H2O <=> Sulfate + Hydrogen peroxide (R00533, EC 1.8.3.1). Catalysed by sulfite oxidase: 109766674.
  Sulfite <=> Adenylyl sulfate. AMP + Sulfite + Glutathione disulfide <=> Adenylyl sulfate + 2 Glutathione (R05717, EC 1.8.4.9). Catalysed by adenylyl-sulfate reductase (glutathione): 109738044.
  O-Succinyl-L-homoserine + Hydrogen sulfide <=> L-Homocysteine + Succinate (R01288, EC 2.5.1.48). Catalysed by cystathionine gamma-synthase: 109769348, 109769349, 109769350, 109769351, 109773976.
  S-Sulfanylglutathione <=> Sulfite. S-Sulfanylglutathione + Oxygen + H2O <=> Glutathione + Sulfite (R08678, EC 1.13.11.18). Catalysed by sulfur dioxygenase: 109778914.
  Methanethiol <=> Hydrogen sulfide. Methanethiol + Oxygen + H2O <=> Hydrogen sulfide + Formaldehyde + Hydrogen peroxide (R01851, EC 1.8.3.4). Catalysed by methanethiol oxidase: 109741136.
  Thiosulfate <=> Sulfite. Thiosulfate + Cyanide ion <=> Sulfite + Thiocyanate (R01931, EC 2.8.1.1). Catalysed by thiosulfate/3-mercaptopyruvate sulfurtransferase: 109741506, 109743171, 109776073, 109776074, 109781093.
  D-Glucose 1-phosphate <=> UDP-glucose. UTP + D-Glucose 1-phosphate <=> Diphosphate + UDP-glucose (R00289, EC 2.7.7.64, 2.7.7.9). Catalysed by UTP--glucose-1-phosphate uridylyltransferase: 109772292, 109781699; UDP-sugar pyrophosphorylase: 109751835.
  UDP-glucose <=> UDP-glucuronate. UDP-glucose + H2O + 2 NAD+ <=> UDP-glucuronate + 2 NADH + 2 H+ (R00286, EC 1.1.1.22). Catalysed by UDPglucose 6-dehydrogenase: 109745223, 109758711, 109770744, 109772582.
  O-Phospho-L-serine <=> L-Serine. O-Phospho-L-serine + H2O <=> L-Serine + Orthophosphate (R00582, EC 3.1.3.3). Catalysed by phosphoserine phosphatase: 109757969, 109773382.
  Ethanol <=> Acetaldehyde. Ethanol + NADP+ <=> Acetaldehyde + NADPH + H+ (R00746, EC 1.1.1.2). Catalysed by alcohol dehydrogenase (NADP+): 109742647, 109745552, 109748209, 109751157, 109751158, 109751159, 109751161, 109751162, 109751164, 109751166, 109760025, 109760026, 109768050, 109786214, 123493344.
  Ethanol <=> Acetaldehyde. Ethanol + NAD+ <=> Acetaldehyde + NADH + H+ (R00754, EC 1.1.1.1). Catalysed by alcohol dehydrogenase: 109731805, 109772750, 109775645; S-(hydroxymethyl)glutathione dehydrogenase / alcohol dehydrogenase: 109734537, 109756018, 109779034, 109784312; alcohol dehydrogenase class-P: 109760745, 109760746, 109760747, 109770107, 109781498.
  D-Fructose 1-phosphate <=> Glycerone phosphate. D-Fructose 1-phosphate <=> Glycerone phosphate + D-Glyceraldehyde (R02568, EC 4.1.2.13). Catalysed by fructose-bisphosphate aldolase, class I: 109732530, 109732531, 109754009, 109761015, 109769287, 109770387, 109784565.
  alpha-D-Glucose <=> beta-D-Glucose (R01602, EC 5.1.3.3). Catalysed by aldose 1-epimerase: 109731782, 109731783, 109731786, 109731787, 109731789, 109731790, 109731794, 109732018, 109743298, 109748157, 109765784, 123493445.
  beta-D-Glucose <=> beta-D-Glucose 6-phosphate. ATP + beta-D-Glucose <=> ADP + beta-D-Glucose 6-phosphate (R01600, EC 2.7.1.1). Catalysed by hexokinase: 109733490, 109736761, 109737843, 109742409, 109759197, 109770855, 109775221, 109781800, 109783982.
  alpha-D-Glucose <=> alpha-D-Glucose 6-phosphate. ATP + alpha-D-Glucose <=> ADP + alpha-D-Glucose 6-phosphate (R01786, EC 2.7.1.1). Catalysed by hexokinase: 109733490, 109736761, 109737843, 109742409, 109759197, 109770855, 109775221, 109781800, 109783982.
  D-Glucose 1-phosphate <=> alpha-D-Glucose 6-phosphate (R00959, EC 5.4.2.2). Catalysed by phosphoglucomutase: 109764333.
  Benzoyl phosphate <=> Benzoate. Benzoyl phosphate + H2O <=> Benzoate + Orthophosphate (R01421, EC 3.6.1.7). Catalysed by acylphosphatase: 109740881, 109740883.
  D-Glucuronate <=> D-Glucuronate 1-phosphate. ATP + D-Glucuronate <=> ADP + D-Glucuronate 1-phosphate (R01476, EC 2.7.1.43). Catalysed by glucuronokinase: 109763399.
  D-Glucuronate 1-phosphate <=> UDP-glucuronate. UTP + D-Glucuronate 1-phosphate <=> Diphosphate + UDP-glucuronate (R01381, EC 2.7.7.64). Catalysed by UDP-sugar pyrophosphorylase: 109751835.
  Pyridoxine <=> Pyridoxal. Pyridoxine + NADP+ <=> Pyridoxal + NADPH + H+ (R01708, EC 1.1.1.65). Catalysed by pyridoxine 4-dehydrogenase: 109778034, 109782340.
  Pyridoxamine <=> Pyridoxal. Pyridoxamine + H2O + Oxygen <=> Pyridoxal + Ammonia + Hydrogen peroxide (R01710, EC 1.4.3.5). Catalysed by pyridoxamine 5'-phosphate oxidase: 109772771, 109785930; pyridoxal 5'-phosphate synthase / NAD(P)H-hydrate epimerase: 109746314.
  Pyridoxine <=> Pyridoxal. Pyridoxine + Oxygen <=> Pyridoxal + Hydrogen peroxide (R01711, EC 1.4.3.5). Catalysed by pyridoxamine 5'-phosphate oxidase: 109772771, 109785930; pyridoxal 5'-phosphate synthase / NAD(P)H-hydrate epimerase: 109746314.
  L-Homoserine <=> O-Phospho-L-homoserine. ATP + L-Homoserine <=> ADP + O-Phospho-L-homoserine (R01771, EC 2.7.1.39). Catalysed by homoserine kinase: 109745431, 109749308.
  O-Phospho-L-homoserine <=> L-Threonine. O-Phospho-L-homoserine + H2O <=> L-Threonine + Orthophosphate (R01466, EC 4.2.3.1). Catalysed by threonine synthase: 109744960, 109775980.
  L-Threonine <=> Glycine. L-Threonine <=> Glycine + Acetaldehyde (R00751, EC 4.1.2.48). Catalysed by threonine aldolase: 109735079, 109742278, 109750068, 109759222.
  L-Homoserine <=> L-Aspartate 4-semialdehyde. L-Homoserine + NAD+ <=> L-Aspartate 4-semialdehyde + NADH + H+ (R01773, EC 1.1.1.3). Catalysed by homoserine dehydrogenase: 109733348; bifunctional aspartokinase / homoserine dehydrogenase 1: 109754694.
  L-Homoserine <=> L-Aspartate 4-semialdehyde. L-Homoserine + NADP+ <=> L-Aspartate 4-semialdehyde + NADPH + H+ (R01775, EC 1.1.1.3). Catalysed by homoserine dehydrogenase: 109733348; bifunctional aspartokinase / homoserine dehydrogenase 1: 109754694.
  Pectin <=> Pectate. Pectin + n H2O <=> n Methanol + Pectate (R02362, EC 3.1.1.11). Catalysed by pectinesterase: 109731793, 109741727, 109744500, 109746468, 109747171, 109749581, 109752166, 109754948, 109756995, 109757646, 109763877, 109764562, 109773080, 109773989, 109778024, 109778962, 109781257, 109784055, 109784381, 109785908, 109786034.
  Pectate <=> Digalacturonate. Pectate + H2O <=> Digalacturonate + Pectate (R02360, EC 3.2.1.15). Catalysed by polygalacturonase: 109747944, 109751102, 109756339, 109762040, 109762075, 109764731, 109764735, 109764960, 109769391, 109769394, 109769397, 109769398, 109776974, 109776975, 109781159, 109781160.
  Digalacturonate <=> D-Galacturonate. Digalacturonate + H2O <=> 2 D-Galacturonate (R07413, EC 3.2.1.67). Catalysed by galacturan 1,4-alpha-galacturonidase: 109733957, 109744519, 109745357, 109745359, 109753987, 109760245, 109762320, 109762328, 109765326, 109765327, 109777920.
  Pectate <=> 4-(4-Deoxy-alpha-D-gluc-4-enuronosyl)-D-galacturonate. Pectate <=> 4-(4-Deoxy-alpha-D-gluc-4-enuronosyl)-D-galacturonate + Pectate (R02361, EC 4.2.2.2). Catalysed by pectate lyase: 109747561, 109748940, 109757500, 109759162, 109767069, 109772683, 109776699, 109781597, 109783195.
  (S)-Lactate <=> Pyruvate. (S)-Lactate + NAD+ <=> Pyruvate + NADH + H+ (R00703, EC 1.1.1.27). Catalysed by L-lactate dehydrogenase: 109759088, 109774746, 109780092.
  6-Hydroxyhexanoic acid <=> Adipate semialdehyde. 6-Hydroxyhexanoic acid + NADP+ <=> Adipate semialdehyde + NADPH + H+ (R05231, EC 1.1.1.2). Catalysed by alcohol dehydrogenase (NADP+): 109742647, 109745552, 109748209, 109751157, 109751158, 109751159, 109751161, 109751162, 109751164, 109751166, 109760025, 109760026, 109768050, 109786214, 123493344.
  LL-2,6-Diaminoheptanedioate <=> meso-2,6-Diaminoheptanedioate (R02735, EC 5.1.1.7). Catalysed by diaminopimelate epimerase: 109787552.
  meso-2,6-Diaminoheptanedioate <=> L-Lysine. meso-2,6-Diaminoheptanedioate <=> L-Lysine + CO2 (R00451, EC 4.1.1.20). Catalysed by diaminopimelate decarboxylase: 109769879.
  3-Hydroxy-3-(4-methylpent-3-en-1-yl)glutaryl-CoA <=> 7-Methyl-3-oxo-6-octenoyl-CoA. 3-Hydroxy-3-(4-methylpent-3-en-1-yl)glutaryl-CoA <=> 7-Methyl-3-oxo-6-octenoyl-CoA + Acetate (R08090, EC 4.1.3.4). Catalysed by hydroxymethylglutaryl-CoA lyase: 109756136, 109770505.
  (2E)-5-Methylhexa-2,4-dienoyl-CoA <=> 3-Hydroxy-5-methylhex-4-enoyl-CoA. (2E)-5-Methylhexa-2,4-dienoyl-CoA + H2O <=> 3-Hydroxy-5-methylhex-4-enoyl-CoA (R08093, EC 4.2.1.17). Catalysed by enoyl-CoA hydratase: 109731902.
  O-Phospho-L-serine <=> 3-Phosphonooxypyruvate. O-Phospho-L-serine + 2-Oxoglutarate <=> 3-Phosphonooxypyruvate + L-Glutamate (R04173, EC 2.6.1.52). Catalysed by phosphoserine aminotransferase: 109779077.
  2,3,4,5-Tetrahydrodipicolinate <=> (2S,4S)-4-Hydroxy-2,3,4,5-tetrahydrodipicolinate. 2,3,4,5-Tetrahydrodipicolinate + NAD+ + H2O <=> (2S,4S)-4-Hydroxy-2,3,4,5-tetrahydrodipicolinate + NADH + H+ (R04198, EC 1.17.1.8). Catalysed by 4-hydroxy-tetrahydrodipicolinate reductase: 109741219, 109783629.
  2,3,4,5-Tetrahydrodipicolinate <=> (2S,4S)-4-Hydroxy-2,3,4,5-tetrahydrodipicolinate. 2,3,4,5-Tetrahydrodipicolinate + NADP+ + H2O <=> (2S,4S)-4-Hydroxy-2,3,4,5-tetrahydrodipicolinate + NADPH + H+ (R04199, EC 1.17.1.8). Catalysed by 4-hydroxy-tetrahydrodipicolinate reductase: 109741219, 109783629.
  Chloroacetaldehyde <=> Chloroacetic acid. Chloroacetaldehyde + NAD+ + H2O <=> Chloroacetic acid + NADH + H+ (R05286, EC 1.2.1.3). Catalysed by aldehyde dehydrogenase (NAD+): 109736031, 109739528, 109740989, 109749016, 109760664, 109769924, 109785193.
  trans-3-Chloro-2-propene-1-ol <=> trans-3-Chloroallyl aldehyde. trans-3-Chloro-2-propene-1-ol + NAD+ <=> trans-3-Chloroallyl aldehyde + NADH + H+ (R05233, EC 1.1.1.1). Catalysed by alcohol dehydrogenase: 109731805, 109772750, 109775645; S-(hydroxymethyl)glutathione dehydrogenase / alcohol dehydrogenase: 109734537, 109756018, 109779034, 109784312.
  trans-3-Chloroallyl aldehyde <=> trans-3-Chloroacrylic acid. trans-3-Chloroallyl aldehyde + H2O <=> trans-3-Chloroacrylic acid + 2 H+ (R05237, EC 1.2.1.3). Catalysed by aldehyde dehydrogenase (NAD+): 109736031, 109739528, 109740989, 109749016, 109760664, 109769924, 109785193.
  cis-3-Chloro-2-propene-1-ol <=> cis-3-Chloroallyl aldehyde. cis-3-Chloro-2-propene-1-ol + NAD+ <=> cis-3-Chloroallyl aldehyde + NADH + H+ (R05234, EC 1.1.1.1). Catalysed by alcohol dehydrogenase: 109731805, 109772750, 109775645; S-(hydroxymethyl)glutathione dehydrogenase / alcohol dehydrogenase: 109734537, 109756018, 109779034, 109784312.
  cis-3-Chloroallyl aldehyde <=> cis-3-Chloroacrylic acid. cis-3-Chloroallyl aldehyde + H2O <=> cis-3-Chloroacrylic acid + 2 H+ (R05238, EC 1.2.1.3). Catalysed by aldehyde dehydrogenase (NAD+): 109736031, 109739528, 109740989, 109749016, 109760664, 109769924, 109785193.
  1-Hydroxymethylnaphthalene <=> 1-Naphthaldehyde. 1-Hydroxymethylnaphthalene + NAD+ <=> 1-Naphthaldehyde + NADH + H+ (R06917, EC 1.1.1.1). Catalysed by alcohol dehydrogenase: 109731805, 109772750, 109775645; S-(hydroxymethyl)glutathione dehydrogenase / alcohol dehydrogenase: 109734537, 109756018, 109779034, 109784312.
  (2-Naphthyl)methanol <=> 2-Naphthaldehyde. (2-Naphthyl)methanol + NAD+ <=> 2-Naphthaldehyde + NADH + H+ (R06927, EC 1.1.1.1). Catalysed by alcohol dehydrogenase: 109731805, 109772750, 109775645; S-(hydroxymethyl)glutathione dehydrogenase / alcohol dehydrogenase: 109734537, 109756018, 109779034, 109784312.
  2-Phenylacetamide <=> Phenylacetic acid. 2-Phenylacetamide + H2O <=> Phenylacetic acid + Ammonia (R02540, EC 3.5.1.4). Catalysed by amidase: 109734607, 109739374, 109739882, 109745260, 109752460, 109752462, 109752481, 109752482, 109752483, 109759072.
  Benzamide <=> Benzoate. Benzamide + H2O <=> Benzoate + Ammonia (R05590, EC 3.5.1.4). Catalysed by amidase: 109734607, 109739374, 109739882, 109745260, 109752460, 109752462, 109752481, 109752482, 109752483, 109759072.
  (R)-Lactate <=> Methylglyoxal. (R)-Lactate <=> Methylglyoxal + H2O (R09796, EC 4.2.1.130). Catalysed by D-lactate dehydratase: 109758946, 109776890.

[Other genes on the map]
  109740125: probable isoprenylcysteine alpha-carbonyl methylesterase ICMEL2 isoform X1 [K15889; EC 3.1.1.-]
  109760123: probable isoprenylcysteine alpha-carbonyl methylesterase ICME [K15889; EC 3.1.1.-]
  109785366: probable isoprenylcysteine alpha-carbonyl methylesterase ICMEL1 isoform X1 [K15889; EC 3.1.1.-]

Name of this pathway: Microbial metabolism in diverse environments - Aegilops tauschii (wheat D)
KEGG pathway ats01120

[Modules complete in this genome]
  Pentose phosphate pathway (Pentose phosphate cycle) (M00004)
  Pentose phosphate pathway, oxidative phase, glucose-6P => ribulose-5P (M00006)
  Pentose phosphate pathway, non-oxidative phase, fructose-6P => ribose-5P (M00007)
  C4-dicarboxylic acid cycle, phosphoenolpyruvate carboxykinase type (M00170)
  C4-dicarboxylic acid cycle, NAD - malic enzyme type (M00171)
  C4-dicarboxylic acid cycle, NADP - malic enzyme type (M00172)
  Assimilatory nitrate reduction, nitrate => ammonia (M00531)
  CAM (Crassulacean acid metabolism), dark (M00168)
  Reductive pentose phosphate cycle (Calvin cycle) (M00165)
  CAM (Crassulacean acid metabolism), light (M00169)
